One subsystem of EMBL GEMs Anaerosporobacter mobilis DSM 15930, a genome-scale metabolic model of Anaerosporobacter mobilis DSM 15930: 3 reactions and 2 genes.
The model file names no subsystems; reactions are grouped by the subsystem or pathway that their identifiers have in BiGG, VMH, KEGG or MetaCyc, so a group may be only a fragment of its pathway.

reaction | equation | compartment | EC | gene rule | PMID
Dihydropyrimidinase (5,6-dihydrouracil) | 5,6-dihydrouracil + H2O → H+ + N-Carbamoyl-beta-alanine | cytosol | 3.5.2.2 | - | -
B-ureidopropionase | 2 H+ + H2O + N-Carbamoyl-beta-alanine → Beta-Alanine + CO2 + Ammonium | cytosol | 3.5.1.6 | WP_073282114.1 | -
Dihydrouracil dehydrogenase (NADP) | 5,6-dihydrouracil + NADP+ ⇌ H+ + NADPH + Uracil | cytosol | 1.3.1.2 | WP_073282565.1 | -

Subsystem: Pyrimidine catabolism